formaldehyde assimilation II (assimilatory RuMP Cycle) in Opitutus sp. GAS368
Subsystem of Opitutus_sp_GAS368 (AuReMe/HoloInteract), a genome-scale metabolic model of Opitutus sp. GAS368. It holds 6 reactions and 6 genes.

- D-sedoheptulose 7-phosphate + D-glyceraldehyde 3-phosphate <=> D-ribose 5-phosphate + D-xylulose 5-phosphate in the cytosol. transketolase, encoded by BLU29_RS00420.
- D-ribose 5-phosphate <=> D-ribulose 5-phosphate in the cytosol. ribose 5-phosphate isomerase B, encoded by BLU29_RS02200.
- D-ribulose 5-phosphate <=> D-xylulose 5-phosphate in the cytosol. ribulose-phosphate 3-epimerase, encoded by BLU29_RS15585.
- D-erythrose 4-phosphate + D-xylulose 5-phosphate <=> β-D-fructofuranose 6-phosphate + D-glyceraldehyde 3-phosphate in the cytosol. transketolase, encoded by BLU29_RS00420.
- ATP + β-D-fructofuranose 6-phosphate => H+ + ADP + β-D-fructofuranose 1,6-bisphosphate in the cytosol. 6-phosphofructokinase, encoded by BLU29_RS07695.
- D-sedoheptulose 7-phosphate + D-glyceraldehyde 3-phosphate <=> β-D-fructofuranose 6-phosphate + D-erythrose 4-phosphate in the cytosol. transaldolase, encoded by (BLU29_RS11495) or (BLU29_RS05945).